Pathway: Metabolic pathways - Bos mutus (wild yak) (part 13 of 15)
KEGG pathway bom01100
Organism: Bos mutus (wild yak) (Eukaryotes > Animals > Mammals > Artiodactyla)
Projected from a reference pathway through KEGG orthologs, so not all of it need apply to this organism.

Further reactions:
  ADP-ribose <=> D-Ribose 5-phosphate. ADP-ribose + H2O <=> AMP + D-Ribose 5-phosphate (R01054, EC 3.6.1.13, 3.6.1.53). Catalysed by manganese-dependent ADP-ribose/CDP-alcohol diphosphatase: ADPRM (102283155); ADP-ribose diphosphatase / 8-oxo-dGDP phosphatase / ADP-D-ribose pyrophosphorylase: NUDT5 (102283030); ADP-ribose diphosphatase: NUDT9 (102275356).
  Histamine <=> L-Histidine. L-Histidine <=> Histamine + CO2 (R01167, EC 4.1.1.22). Catalysed by histidine decarboxylase: HDC (102288176).
  P1,P4-Bis(5'-guanosyl) tetraphosphate <=> GTP. P1,P4-Bis(5'-guanosyl) tetraphosphate + H2O <=> GTP + GMP (R01232, EC 3.6.1.17). Catalysed by bis(5'-nucleosidyl)-tetraphosphatase: NUDT2.
  2-Oxosuccinamate <=> Oxaloacetate. 2-Oxosuccinamate + H2O <=> Oxaloacetate + Ammonia (R00348, EC 3.5.1.3). Catalysed by omega-amidase: NIT2.
  Acyl-[acyl-carrier protein] <=> trans-2,3-Dehydroacyl-[acyl-carrier protein]. Acyl-[acyl-carrier protein] + NADP+ <=> trans-2,3-Dehydroacyl-[acyl-carrier protein] + NADPH + H+ (R01404, EC 1.3.1.-). Catalysed by fatty acid synthase, animal type: FASN; mitochondrial enoyl-[acyl-carrier protein] reductase / trans-2-enoyl-CoA reductase: MECR.
  D-Xylose <=> D-Xylonolactone. D-Xylose + NADP+ <=> D-Xylonolactone + NADPH + H+ (R01430, EC 1.1.1.179). Catalysed by dihydrodiol dehydrogenase / D-xylose 1-dehydrogenase (NADP): DHDH (102280401).
  D-Xylose <=> Xylitol. Xylitol + NADP+ <=> D-Xylose + NADPH + H+ (R01431, EC 1.1.1.21). Catalysed by aldehyde reductase: AKR1B1, AKR1B10, 102286471.
  Cob(I)alamin <=> Cobamide coenzyme. ATP + Cob(I)alamin <=> Triphosphate + Cobamide coenzyme (R01492, EC 2.5.1.17). Catalysed by cob(I)alamin adenosyltransferase: MMAB.
  Deoxycytidine <=> dCMP. dCMP + H2O <=> Deoxycytidine + Orthophosphate (R01664, EC 3.1.3.5, 3.1.3.89). Catalysed by 5'-nucleotidase: NT5C2, NT5C1B, NT5C, NT5C1A, NT5DC4, NT5M; 5'-deoxynucleotidase: HDDC2; 5'-nucleotidase: NT5E.
  Deoxycytidine <=> dCMP. ATP + Deoxycytidine <=> ADP + dCMP (R01666, EC 2.7.1.74). Catalysed by deoxycitidine/deoxyadenosine/deoxyguanosine kinase: DCK.
  Butanoic acid <=> Butanoyl-CoA. ATP + Butanoic acid + CoA <=> AMP + Diphosphate + Butanoyl-CoA (R01176, EC 6.2.1.2). Catalysed by medium-chain acyl-CoA synthetase: ACSM3 (102269733), ACSM4 (102270868), ACSM2B (102271620), ACSM5 (102273415); medium-chain acyl-CoA ligase / lipoate-activating enzyme: ACSM1 (102271152).
  Pyridoxal <=> 4-Pyridoxate. Pyridoxal + Oxygen + H2O <=> 4-Pyridoxate + Hydrogen peroxide (R01709, EC 1.2.3.1). Catalysed by aldehyde oxidase: AOX1, 102281032, 102283927.
  Pyridoxal <=> Pyridoxamine. Pyridoxamine + H2O + Oxygen <=> Pyridoxal + Ammonia + Hydrogen peroxide (R01710, EC 1.4.3.5). Catalysed by pyridoxamine 5'-phosphate oxidase: PNPO.
  Pyridoxal <=> Pyridoxine. Pyridoxine + Oxygen <=> Pyridoxal + Hydrogen peroxide (R01711, EC 1.4.3.5). Catalysed by pyridoxamine 5'-phosphate oxidase: PNPO.
  (R)-S-Lactoylglutathione <=> (R)-Lactate. (R)-S-Lactoylglutathione + H2O <=> Glutathione + (R)-Lactate (R01736, EC 3.1.2.6). Catalysed by hydroxyacylglutathione hydrolase: HAGH (102283804).
  D-Sorbitol <=> alpha-D-Glucose. D-Sorbitol + NADP+ <=> alpha-D-Glucose + NADPH + H+ (R01787, EC 1.1.1.21). Catalysed by aldehyde reductase: AKR1B1, AKR1B10, 102286471.
  Sedoheptulose <=> Sedoheptulose 7-phosphate. ATP + Sedoheptulose <=> ADP + Sedoheptulose 7-phosphate (R01844, EC 2.7.1.14). Catalysed by sedoheptulokinase: SHPK (102279878).
  D-Glucosamine <=> D-Glucosamine 6-phosphate. ATP + D-Glucosamine <=> ADP + D-Glucosamine 6-phosphate (R01961, EC 2.7.1.1). Catalysed by hexokinase: HKDC1, HK1, HK2, HK3.
  Histamine <=> Imidazole-4-acetaldehyde. Histamine + Oxygen + H2O <=> Imidazole-4-acetaldehyde + Ammonia + Hydrogen peroxide (R02150, EC 1.4.3.22). Catalysed by diamine oxidase: AOC1.
  Imidazole-4-acetaldehyde <=> Imidazole-4-acetate. Imidazole-4-acetaldehyde + NAD+ + H2O <=> Imidazole-4-acetate + NADH + H+ (R04065, EC 1.2.1.3). Catalysed by aldehyde dehydrogenase (NAD+): ALDH3A2, ALDH2, ALDH1B1; aldehyde dehydrogenase family 9 member A1: ALDH9A1; aldehyde dehydrogenase family 7 member A1: ALDH7A1.
  Histamine <=> N-Methylhistamine. S-Adenosyl-L-methionine + Histamine <=> S-Adenosyl-L-homocysteine + N-Methylhistamine (R02155, EC 2.1.1.8). Catalysed by histamine N-methyltransferase: HNMT (102279160).
  N-Methylhistamine <=> Methylimidazole acetaldehyde. N-Methylhistamine + H2O + Oxygen <=> Methylimidazole acetaldehyde + Ammonia + Hydrogen peroxide (R04674, EC 1.4.3.22, 1.4.3.4). Catalysed by monoamine oxidase: MAOA, MAOB; diamine oxidase: AOC1.
  Methylimidazole acetaldehyde <=> Methylimidazoleacetic acid. Methylimidazole acetaldehyde + NAD+ + H2O <=> Methylimidazoleacetic acid + NADH + H+ (R04996, EC 1.2.1.5). Catalysed by aldehyde dehydrogenase (NAD(P)+): 102267436, ALDH3A1, 102273352.
  5alpha-Pregnane-3,20-dione <=> Progesterone. 5alpha-Pregnane-3,20-dione + NADP+ <=> Progesterone + NADPH + H+ (R02208, EC 1.3.1.22). Catalysed by 3-oxo-5-alpha-steroid 4-dehydrogenase 1: SRD5A1; 3-oxo-5-alpha-steroid 4-dehydrogenase 2: SRD5A2; 3-oxo-5-alpha-steroid 4-dehydrogenase 3 / polyprenol reductase: SRD5A3.
  Prostaglandin H2 <=> Prostaglandin G2. Prostaglandin H2 + Acceptor + H2O <=> Prostaglandin G2 + Reduced acceptor (R00073, EC 1.14.99.1). Catalysed by prostaglandin-endoperoxide synthase 1: PTGS1 (102287995); prostaglandin-endoperoxide synthase 2: PTGS2 (102271174).
  Prostaglandin G2 <=> Arachidonate. Arachidonate + 2 Oxygen <=> Prostaglandin G2 (R01590, EC 1.14.99.1). Catalysed by prostaglandin-endoperoxide synthase 1: PTGS1; prostaglandin-endoperoxide synthase 2: PTGS2.
  Arachidonate <=> Phosphatidylcholine. Phosphatidylcholine + H2O <=> 1-Acyl-sn-glycero-3-phosphocholine + Arachidonate (R01317, EC 3.1.1.4). Catalysed by secretory phospholipase A2: PLA2G10, PLA2G1B, PLA2G2F, 102275361, PLA2G5, 102275927, 102276213, PLA2G2E, PLA2G2C, 102279020, 102279309, PLA2G3, PLA2G12B, PLA2G12A; phospholipase B1, membrane-associated: PLB1; cytosolic phospholipase A2: PLA2G4A, PLA2G4B, PLA2G4E, PLA2G4D, PLA2G4F; calcium-independent phospholipase A2: PLA2G6; HRAS-like suppressor 3: 102272527, 102272818, PLAAT3, 102283673, 102284880.
  Arachidonate <=> 12(S)-HPETE. Arachidonate + Oxygen <=> 12(S)-HPETE (R01596, EC 1.13.11.31). Catalysed by arachidonate 12-lipoxygenase: ALOX12 (102284543), 102285373.
  12(S)-HPETE <=> Hepoxilin A3 (R07039, EC 5.4.4.7). Catalysed by hydroperoxy icosatetraenoate dehydratase/isomerase: ALOXE3 (102276466).
  12(S)-HPETE <=> Hepoxilin B3 (R07040, EC 5.4.4.7). Catalysed by hydroperoxy icosatetraenoate dehydratase/isomerase: ALOXE3.
  Arachidonate <=> 12(R)-HPETE. Arachidonate + Oxygen <=> 12(R)-HPETE (R07038, EC 1.13.11.-). Catalysed by arachidonate 12-lipoxygenase (R-type): ALOX12B (102276175).
  Arachidonate <=> 14,15-EET. Arachidonate + Oxygen + NADPH + H+ <=> 14,15-EET + NADP+ + H2O (R07048, EC 1.14.14.1). Catalysed by cytochrome P450 family 2 subfamily B: 102282243, 102287777; cytochrome P450 family 2 subfamily C: 102266046, 102266325, 102268262, 102279786, 102280731, 102282716, 102285833; cytochrome P450 family 2 subfamily J: 102267400, 102279546, 102283844, 102284389.
  14,15-EET <=> 14,15-DHET. 14,15-EET + H2O <=> 14,15-DHET (R07108, EC 3.3.2.10). Catalysed by soluble epoxide hydrolase / lipid-phosphate phosphatase: EPHX2.
  Arachidonate <=> 11,12-EET. Arachidonate + Oxygen + NADPH + H+ <=> 11,12-EET + NADP+ + H2O (R07050, EC 1.14.14.1). Catalysed by cytochrome P450 family 2 subfamily B: 102282243, 102287777; cytochrome P450 family 2 subfamily C: 102266046, 102266325, 102268262, 102279786, 102280731, 102282716, 102285833; cytochrome P450 family 2 subfamily J: 102267400, 102279546, 102283844, 102284389; long-chain fatty acid omega-monooxygenase: 102268504, 102270081, 102286095.
  11,12-EET <=> 11,12-DHET. 11,12-EET + H2O <=> 11,12-DHET (R07109, EC 3.3.2.10). Catalysed by soluble epoxide hydrolase / lipid-phosphate phosphatase: EPHX2.
  Arachidonate <=> 8,9-EET. Arachidonate + Oxygen + NADPH + H+ <=> 8,9-EET + NADP+ + H2O (R07051, EC 1.14.14.1). Catalysed by cytochrome P450 family 2 subfamily B: 102282243, 102287777; cytochrome P450 family 2 subfamily C: 102266046, 102266325, 102268262, 102279786, 102280731, 102282716, 102285833; cytochrome P450 family 2 subfamily J: 102267400, 102279546, 102283844, 102284389.
  8,9-EET <=> 8,9-DHET. 8,9-EET + H2O <=> 8,9-DHET (R07110, EC 3.3.2.10). Catalysed by soluble epoxide hydrolase / lipid-phosphate phosphatase: EPHX2.
  Arachidonate <=> 5,6-EET. Arachidonate + Oxygen + NADPH + H+ <=> 5,6-EET + NADP+ + H2O (R07052, EC 1.14.14.1). Catalysed by cytochrome P450 family 2 subfamily B: 102282243, 102287777; cytochrome P450 family 2 subfamily C: 102266046, 102266325, 102268262, 102279786, 102280731, 102282716, 102285833; cytochrome P450 family 2 subfamily J: 102267400, 102279546, 102283844, 102284389.
  5,6-EET <=> 5,6-DHET. 5,6-EET + H2O <=> 5,6-DHET (R07111, EC 3.3.2.10). Catalysed by soluble epoxide hydrolase / lipid-phosphate phosphatase: EPHX2.
  Arachidonate <=> 8(S)-HPETE. Arachidonate + Oxygen <=> 8(S)-HPETE (R07053, EC 1.13.11.-). Catalysed by arachidonate 15-lipoxygenase (second type) / 8-lipoxygenase (S-type): ALOX15B (102275513), 102281419.
  Prostaglandin H2 <=> Prostaglandin I2 (R02267, EC 5.3.99.4). Catalysed by prostacyclin synthase: PTGIS (102279286).
  Prostaglandin D2 <=> Prostaglandin H2. Prostaglandin H2 <=> Prostaglandin D2 (R02266, EC 5.3.99.2). Catalysed by prostaglandin-H2 D-isomerase: PTGDS (102274981); prostaglandin-H2 D-isomerase / glutathione transferase: HPGDS.
  Thromboxane A2 <=> Prostaglandin H2. Prostaglandin H2 <=> Thromboxane A2 (R02268, EC 5.3.99.5). Catalysed by thromboxane-A synthase: TBXAS1 (102269002).
  Nicotinamide-beta-riboside <=> Nicotinamide. Nicotinamide-beta-riboside + Orthophosphate <=> Nicotinamide + alpha-D-Ribose 1-phosphate (R02294, EC 2.4.2.1). Catalysed by purine-nucleoside phosphorylase: PNP, 102270686.
  Nicotinamide-beta-riboside <=> Nicotinamide D-ribonucleotide. Nicotinamide D-ribonucleotide + H2O <=> Nicotinamide-beta-riboside + Orthophosphate (R02323, EC 3.1.3.5). Catalysed by 5'-nucleotidase: NT5C2, NT5C1B, NT5C, NT5C1A, NT5DC4, NT5M; 5'-nucleotidase: NT5E.
  Nicotinamide D-ribonucleotide <=> NAD+. NAD+ + H2O <=> AMP + Nicotinamide D-ribonucleotide (R00103, EC 3.6.1.22, 3.6.1.9). Catalysed by ectonucleotide pyrophosphatase/phosphodiesterase family member 1/3: ENPP1, ENPP3; NAD+ diphosphatase: NUDT13, NUDT12.
  Nicotinamide D-ribonucleotide <=> NAD+. ATP + Nicotinamide D-ribonucleotide <=> Diphosphate + NAD+ (R00137, EC 2.7.7.1, 2.7.7.18). Catalysed by nicotinamide mononucleotide adenylyltransferase: NMNAT1, NMNAT2, NMNAT3.
  Nicotinamide D-ribonucleotide <=> Nicotinamide. Nicotinamide D-ribonucleotide + Diphosphate <=> Nicotinamide + 5-Phospho-alpha-D-ribose 1-diphosphate (R01271, EC 2.4.2.12). Catalysed by nicotinamide phosphoribosyltransferase: NAMPT (102277699).
  Nicotinamide-beta-riboside <=> Nicotinamide D-ribonucleotide. ATP + Nicotinamide-beta-riboside <=> ADP + Nicotinamide D-ribonucleotide (R02324, EC 2.7.1.22). Catalysed by nicotinamide/nicotinate riboside kinase: NMRK2, NMRK1.
  Bilirubin <=> Bilirubin beta-diglucuronide. 2 UDP-glucuronate + Bilirubin <=> 2 UDP + Bilirubin beta-diglucuronide (R02389, EC 2.4.1.17). Catalysed by glucuronosyltransferase: UGT1A1, 102269158, 102270291, UGT1A10, 102273603, UGT2B17, 102276699, UGT2A1, 102282379, 102282831, UGT2B4, 102283981, 102284258, 102285162.
  Bilirubin <=> Biliverdin. Bilirubin + NAD+ <=> Biliverdin + NADH + H+ (R02391, EC 1.3.1.24). Catalysed by biliverdin reductase: BLVRA (102279089); biliverdin reductase / flavin reductase: BLVRB (102277747).
  Bilirubin <=> Biliverdin. Bilirubin + NADP+ <=> Biliverdin + NADPH + H+ (R02393, EC 1.3.1.24). Catalysed by biliverdin reductase: BLVRA; biliverdin reductase / flavin reductase: BLVRB.
  Cysteamine <=> Hypotaurine. Cysteamine + Oxygen <=> Hypotaurine (R02467, EC 1.13.11.19). Catalysed by cysteamine dioxygenase: ADO (102276184).
  Deoxycytidine <=> Deoxyuridine. Deoxycytidine + H2O <=> Deoxyuridine + Ammonia (R02485, EC 3.5.4.5). Catalysed by cytidine deaminase: CDA.
  Deoxyuridine <=> dUMP. ATP + Deoxyuridine <=> ADP + dUMP (R02099, EC 2.7.1.21). Catalysed by thymidine kinase: TK1, TK2.
  Deoxyuridine <=> dUMP. dUMP + H2O <=> Deoxyuridine + Orthophosphate (R02102, EC 3.1.3.5, 3.1.3.89). Catalysed by 5'-nucleotidase: NT5C2, NT5C1B, NT5C, NT5C1A, NT5DC4, NT5M; 5'-deoxynucleotidase: HDDC2; 5'-nucleotidase: NT5E.
  Deoxyuridine <=> Uracil. Deoxyuridine + Orthophosphate <=> Uracil + 2-Deoxy-D-ribose 1-phosphate (R02484, EC 2.4.2.3, 2.4.2.1). Catalysed by uridine phosphorylase: UPP2, UPP1; purine-nucleoside phosphorylase: PNP, 102270686.
  (R)-Lactaldehyde <=> Methylglyoxal. (R)-Lactaldehyde + NAD+ <=> Methylglyoxal + NADH + H+ (R02527, EC 1.1.1.79). Catalysed by glyoxylate/hydroxypyruvate reductase: GRHPR.
  (R)-S-Lactoylglutathione <=> Methylglyoxal. (R)-S-Lactoylglutathione <=> Glutathione + Methylglyoxal (R02530, EC 4.4.1.5). Catalysed by lactoylglutathione lyase: 102275810, GLO1 (102284189).
  Prostaglandin F2alpha <=> Prostaglandin E2. Prostaglandin F2alpha + NADP+ <=> Prostaglandin E2 + NADPH + H+ (R02581, EC 1.1.1.184, 1.1.1.189). Catalysed by carbonyl reductase 1: 102280157, 102280721; carbonyl reductase 2: DCXR (102279110); carbonyl reductase 3: CBR3 (102279872).
  Prostaglandin E2 <=> Prostaglandin H2. Prostaglandin H2 <=> Prostaglandin E2 (R02265, EC 5.3.99.3). Catalysed by microsomal prostaglandin-E synthase 2: PTGES2 (102274141); microsomal prostaglandin-E synthase 1: PTGES (102267091); cytosolic prostaglandin-E synthase: 102272807, PTGES3 (102281563).
  N-Trimethyl-2-aminoethylphosphonate <=> CMP-N-trimethyl-2-aminoethylphosphonate. CTP + N-Trimethyl-2-aminoethylphosphonate <=> Diphosphate + CMP-N-trimethyl-2-aminoethylphosphonate (R02590, EC 2.7.7.15). Catalysed by choline-phosphate cytidylyltransferase: PCYT1B, PCYT1A.
  CMP-N-trimethyl-2-aminoethylphosphonate <=> Diacylglyceryl-N-trimethyl-2-aminoethylphosphonate. CMP-N-trimethyl-2-aminoethylphosphonate + 1,2-Diacyl-sn-glycerol <=> CMP + Diacylglyceryl-N-trimethyl-2-aminoethylphosphonate (R04922, EC 2.7.8.2). Catalysed by diacylglycerol cholinephosphotransferase: CHPT1; choline/ethanolamine phosphotransferase: CEPT1.
  beta-D-Fructose 2,6-bisphosphate <=> beta-D-Fructose 6-phosphate. beta-D-Fructose 2,6-bisphosphate + H2O <=> beta-D-Fructose 6-phosphate + Orthophosphate (R02731, EC 3.1.3.46). Catalysed by 6-phosphofructo-2-kinase / fructose-2,6-biphosphatase 3: PFKFB3 (102276469); fructose-2,6-bisphosphatase: TIGAR (102272293).
  beta-D-Fructose 6-phosphate <=> alpha-D-Glucose 6-phosphate. alpha-D-Glucose 6-phosphate <=> beta-D-Fructose 6-phosphate (R02740, EC 5.3.1.9). Catalysed by glucose-6-phosphate isomerase: GPI.
  2-Deoxy-D-ribose 1-phosphate <=> 2-Deoxy-D-ribose 5-phosphate (R02749, EC 5.4.2.7). Catalysed by phosphoglucomutase / phosphopentomutase: PGM2.
  2-Deoxy-D-ribose 5-phosphate <=> D-Glyceraldehyde 3-phosphate. 2-Deoxy-D-ribose 5-phosphate <=> D-Glyceraldehyde 3-phosphate + Acetaldehyde (R01066, EC 4.1.2.4). Catalysed by deoxyribose-phosphate aldolase: DERA (102273084).
  2-Deoxy-D-ribose 5-phosphate <=> Deoxyribose. 2-Deoxy-D-ribose 5-phosphate + ADP <=> Deoxyribose + ATP (R02750, EC 2.7.1.15). Catalysed by ribokinase: RBKS.
  3-Oxoacyl-[acyl-carrier protein] <=> (3R)-3-Hydroxyacyl-[acyl-carrier protein]. (3R)-3-Hydroxyacyl-[acyl-carrier protein] + NADP+ <=> 3-Oxoacyl-[acyl-carrier protein] + NADPH + H+ (R02767, EC 1.1.1.-). Catalysed by carbonyl reductase 4 / 3-oxoacyl-[acyl-carrier protein] reductase beta subunit: CBR4.
  (3R)-3-Hydroxyacyl-[acyl-carrier protein] <=> trans-2,3-Dehydroacyl-[acyl-carrier protein]. (3R)-3-Hydroxyacyl-[acyl-carrier protein] <=> trans-2,3-Dehydroacyl-[acyl-carrier protein] + H2O (R10208, EC 4.2.1.-). Catalysed by 3-hydroxyacyl-thioester dehydratase, animal type: HTD2.
  P1,P4-Bis(5'-xanthosyl) tetraphosphate <=> XTP. P1,P4-Bis(5'-xanthosyl) tetraphosphate + H2O <=> XTP + Xanthosine 5'-phosphate (R02805, EC 3.6.1.17). Catalysed by bis(5'-nucleosidyl)-tetraphosphatase: NUDT2.
  XTP <=> Xanthosine 5'-phosphate. XTP + H2O <=> Xanthosine 5'-phosphate + Diphosphate (R02720, EC 3.6.1.66). Catalysed by XTP/dITP diphosphohydrolase: ITPA.
  21-Deoxycortisol <=> Cortisol. 21-Deoxycortisol + [Reduced NADPH---hemoprotein reductase] + Oxygen <=> Cortisol + [Oxidized NADPH---hemoprotein reductase] + H2O (R02838, EC 1.14.14.16). Catalysed by steroid 21-monooxygenase: 102267885.
  5-Hydroxyindoleacetaldehyde <=> Serotonin. Serotonin + H2O + Oxygen <=> 5-Hydroxyindoleacetaldehyde + Ammonia + Hydrogen peroxide (R02908, EC 1.4.3.4). Catalysed by monoamine oxidase: MAOA, MAOB.
  Pantetheine <=> Pantetheine 4'-phosphate. ATP + Pantetheine <=> ADP + Pantetheine 4'-phosphate (R02971, EC 2.7.1.33). Catalysed by type II pantothenate kinase: PANK1, PANK3, PANK2.
  Pantetheine <=> Pantothenate. Pantetheine + H2O <=> Pantothenate + Cysteamine (R02973, EC 3.5.1.92). Catalysed by pantetheine hydrolase: VNN1 (102269407), VNN2 (102269960).
  Leukotriene B4 <=> Leukotriene A4. Leukotriene A4 + H2O <=> Leukotriene B4 (R03057, EC 3.3.2.6). Catalysed by leukotriene-A4 hydrolase: LTA4H (102275332).
  Leukotriene A4 <=> 5(S)-HPETE. 5(S)-HPETE <=> Leukotriene A4 + H2O (R03058, EC 1.13.11.34). Catalysed by arachidonate 5-lipoxygenase: ALOX5 (102270550).
  5(S)-HPETE <=> Arachidonate. Arachidonate + Oxygen <=> 5(S)-HPETE (R01595, EC 1.13.11.34). Catalysed by arachidonate 5-lipoxygenase: ALOX5.
  5(S)-HPETE <=> 5(S)-HETE. 2 Glutathione + 5(S)-HPETE <=> Glutathione disulfide + 5(S)-HETE + H2O (R07034, EC 1.11.1.12). Catalysed by phospholipid-hydroperoxide glutathione peroxidase: GPX4.
  Leukotriene C4 <=> Leukotriene A4. Leukotriene A4 + Glutathione <=> Leukotriene C4 (R03059, EC 4.4.1.20). Catalysed by leukotriene-C4 synthase: LTC4S (102278603).
  3-Mercaptolactate <=> Mercaptopyruvate. 3-Mercaptolactate + NAD+ <=> Mercaptopyruvate + NADH + H+ (R03104, EC 1.1.1.27). Catalysed by L-lactate dehydrogenase: LDHB, LDHC, LDHA, LDHAL6B, 138989167.
  N-Formyl-L-aspartate <=> L-Aspartate. N-Formyl-L-aspartate + H2O <=> Formate + L-Aspartate (R00526, EC 3.5.1.15). Catalysed by aspartoacylase: ASPA.
  4-Trimethylammoniobutanal <=> 4-Trimethylammoniobutanoate. 4-Trimethylammoniobutanal + NAD+ + H2O <=> 4-Trimethylammoniobutanoate + NADH + H+ (R03283, EC 1.2.1.3, 1.2.1.47). Catalysed by aldehyde dehydrogenase (NAD+): ALDH3A2, ALDH2, ALDH1B1; aldehyde dehydrogenase family 9 member A1: ALDH9A1; aldehyde dehydrogenase family 7 member A1: ALDH7A1.
  4-Trimethylammoniobutanoate <=> Carnitine. 4-Trimethylammoniobutanoate + 2-Oxoglutarate + Oxygen <=> Carnitine + Succinate + CO2 (R02397, EC 1.14.11.1). Catalysed by gamma-butyrobetaine dioxygenase: BBOX1 (102278682).
  D-myo-Inositol 1,3-bisphosphate <=> Inositol 1-phosphate. D-myo-Inositol 1,3-bisphosphate + H2O <=> Inositol 1-phosphate + Orthophosphate (R03330, EC 3.1.3.64). Catalysed by myotubularin: MTM1.
  Protein lysine <=> Procollagen 5-hydroxy-L-lysine. Protein lysine + 2-Oxoglutarate + Oxygen <=> Procollagen 5-hydroxy-L-lysine + Succinate + CO2 (R03376, EC 1.14.11.4). Catalysed by procollagen-lysine,2-oxoglutarate 5-dioxygenase 1: PLOD1 (102288243); procollagen-lysine,2-oxoglutarate 5-dioxygenase 2: PLOD2 (102281451); lysyl hydroxylase/galactosyltransferase/glucosyltransferase: PLOD3 (102276636).
  Procollagen 5-hydroxy-L-lysine <=> 5-(D-Galactosyloxy)-L-lysine-procollagen. UDP-alpha-D-galactose + Procollagen 5-hydroxy-L-lysine <=> UDP + 5-(D-Galactosyloxy)-L-lysine-procollagen (R03380, EC 2.4.1.50). Catalysed by collagen beta-1,O-galactosyltransferase: COLGALT2 (102271514), COLGALT1 (102285165); lysyl hydroxylase/galactosyltransferase/glucosyltransferase: PLOD3.
  L-Hydroxylysine <=> 5-Phosphooxy-L-lysine. GTP + L-Hydroxylysine <=> GDP + 5-Phosphooxy-L-lysine (R03378, EC 2.7.1.81). Catalysed by hydroxylysine kinase: HYKK (102281469).
  5-Phosphooxy-L-lysine <=> L-2-Aminoadipate 6-semialdehyde. 5-Phosphooxy-L-lysine + H2O <=> L-2-Aminoadipate 6-semialdehyde + Ammonia + Orthophosphate (R10270, EC 4.2.3.134). Catalysed by 5-phosphonooxy-L-lysine phospho-lyase: PHYKPL (102276016).
  1-(1-Alkenyl)-sn-glycero-3-phosphoethanolamine <=> sn-Glycero-3-phosphoethanolamine. 1-(1-Alkenyl)-sn-glycero-3-phosphoethanolamine + H2O <=> Aldehyde + sn-Glycero-3-phosphoethanolamine (R03415, EC 3.3.2.2). Catalysed by alkenylglycerophosphocholine hydrolase: TMEM86B (102265175), TMEM86A (102278539).
  N6,N6,N6-Trimethyl-L-lysine <=> (3S)-3-Hydroxy-N6,N6,N6-trimethyl-L-lysine. N6,N6,N6-Trimethyl-L-lysine + 2-Oxoglutarate + Oxygen <=> (3S)-3-Hydroxy-N6,N6,N6-trimethyl-L-lysine + Succinate + CO2 (R03451, EC 1.14.11.8). Catalysed by trimethyllysine dioxygenase: TMLHE (102265906).
  1D-myo-Inositol 3,4,5,6-tetrakisphosphate <=> 1D-myo-Inositol 1,3,4,5,6-pentakisphosphate. ATP + 1D-myo-Inositol 3,4,5,6-tetrakisphosphate <=> ADP + 1D-myo-Inositol 1,3,4,5,6-pentakisphosphate (R03479, EC 2.7.1.134). Catalysed by inositol-1,3,4-trisphosphate 5/6-kinase / inositol-tetrakisphosphate 1-kinase: ITPK1.
  Phylloquinone <=> Vitamin K1 epoxide. Phylloquinone + Oxidized dithiothreitol + H2O <=> Vitamin K1 epoxide + Dithiothreitol (R03511, EC 1.17.4.4). Catalysed by vitamin-K-epoxide reductase (warfarin-sensitive): VKORC1 (102273264), VKORC1L1 (102276117).
  Vitamin K1 epoxide <=> Phylloquinol. Gla protein + Vitamin K1 epoxide + H2O <=> Gla protein precursor + Phylloquinol + CO2 + Oxygen (R05144, EC 4.1.1.90). Catalysed by vitamin K-dependent gamma-carboxylase: GGCX (102277857).
  2-Hydroxyglutarate <=> 2-Oxoglutarate. 2-Hydroxyglutarate + FAD <=> 2-Oxoglutarate + FADH2 (R03534, EC 1.1.99.2). Catalysed by 2-hydroxyglutarate dehydrogenase: L2HGDH (102277294).
  Carbamate <=> Carbamoyl phosphate. ATP + Carbamate <=> ADP + Carbamoyl phosphate (R01395, EC 6.3.5.5). Catalysed by carbamoyl-phosphate synthase / aspartate carbamoyltransferase / dihydroorotase: CAD.
  L-Selenocysteine <=> L-Alanine + Hydrogen selenide. L-Selenocysteine + Reduced acceptor <=> Hydrogen selenide + L-Alanine + Acceptor (R03599, EC 4.4.1.16). Catalysed by selenocysteine lyase: SCLY (102272614).
  Hydrogen selenide <=> Selenophosphoric acid. ATP + Hydrogen selenide + H2O <=> AMP + Selenophosphoric acid + Orthophosphate (R03595, EC 2.7.9.3). Catalysed by selenide, water dikinase: SEPHS2 (102282233), SEPHS1 (102287236).
  Selenophosphoric acid <=> L-Selenocysteinyl-tRNA(Sec). O-Phosphoseryl-tRNA(Sec) + Selenophosphoric acid + H2O <=> L-Selenocysteinyl-tRNA(Sec) + 2 Orthophosphate (R08224, EC 2.9.1.2). Catalysed by O-phospho-L-seryl-tRNASec:L-selenocysteinyl-tRNA synthase: SEPSECS (102277118).
  (9Z,11E)-(13S)-13-Hydroperoxyoctadeca-9,11-dienoic acid <=> Linoleate. Linoleate + Oxygen <=> (9Z,11E)-(13S)-13-Hydroperoxyoctadeca-9,11-dienoic acid (R03626, EC 1.13.11.33). Catalysed by arachidonate 15-lipoxygenase: 102285373, ALOX15 (102285661).
  Linoleate <=> Phosphatidylcholine. Phosphatidylcholine + H2O <=> 1-Acyl-sn-glycero-3-phosphocholine + Linoleate (R07064, EC 3.1.1.4). Catalysed by secretory phospholipase A2: PLA2G10, PLA2G1B, PLA2G2F, 102275361, PLA2G5, 102275927, 102276213, PLA2G2E, PLA2G2C, 102279020, 102279309, PLA2G3, PLA2G12B, PLA2G12A; phospholipase B1, membrane-associated: PLB1; cytosolic phospholipase A2: PLA2G4A, PLA2G4B, PLA2G4E, PLA2G4D, PLA2G4F; calcium-independent phospholipase A2: PLA2G6; HRAS-like suppressor 3: 102272527, 102272818, PLAAT3, 102283673, 102284880.
  Glutaminyl-tRNA <=> L-Glutamine. ATP + L-Glutamine + tRNA(Gln) <=> AMP + Diphosphate + Glutaminyl-tRNA (R03652, EC 6.1.1.18). Catalysed by glutaminyl-tRNA synthetase: QARS1 (102277553).
  L-Dopachrome <=> 5,6-Dihydroxyindole-2-carboxylate (R03673, EC 5.3.3.12). Catalysed by dopachrome tautomerase: DCT (102285590).
  5,6-Dihydroxyindole-2-carboxylate <=> 5,6-Indolequinone-2-carboxylic acid. 2 5,6-Dihydroxyindole-2-carboxylate + Oxygen <=> 2 5,6-Indolequinone-2-carboxylic acid + 2 H2O (R08965, EC 1.14.18.-). Catalysed by tyrosinase-related protein 1: TYRP1 (102278123).
  5,6-Dihydroxyindole <=> Indole-5,6-quinone. 2 5,6-Dihydroxyindole + Oxygen <=> 2 Indole-5,6-quinone + 2 H2O (R04884, EC 1.14.18.1). Catalysed by tyrosinase: TYR.
  2-Dehydro-3-deoxy-L-fuconate <=> L-Fuconate. L-Fuconate <=> 2-Dehydro-3-deoxy-L-fuconate + H2O (R03688, EC 4.2.1.68). Catalysed by L-fuconate dehydratase: ENOSF1 (102286295).
  Aminoacetone <=> Methylglyoxal. Aminoacetone + H2O + Oxygen <=> Methylglyoxal + Ammonia + Hydrogen peroxide (R02529, EC 1.4.3.21, 1.4.3.4). Catalysed by monoamine oxidase: MAOA, MAOB; primary-amine oxidase: 102267937, AOC3, AOC2, 102287961.
  Linoleoyl-CoA <=> gamma-Linolenoyl-CoA. Linoleoyl-CoA + 2 Ferrocytochrome b5 + Oxygen + 2 H+ <=> gamma-Linolenoyl-CoA + 2 Ferricytochrome b5 + 2 H2O (R03814, EC 1.14.19.3). Catalysed by acyl-CoA 6-desaturase (Delta-6 desaturase): FADS2 (102275533).
  Phylloquinone <=> Phylloquinol. Phylloquinone + NADH + H+ <=> Phylloquinol + NAD+ (R03816, EC 1.6.5.2). Catalysed by NAD(P)H dehydrogenase (quinone): NQO1.
  Tryparedoxin <=> Tryparedoxin disulfide. 2'-Deoxyribonucleoside diphosphate + Tryparedoxin disulfide + H2O <=> Ribonucleoside diphosphate + Tryparedoxin (R08363, EC 1.17.4.1). Catalysed by ribonucleoside-diphosphate reductase subunit M1: RRM1; ribonucleoside-diphosphate reductase subunit M2: RRM2B, RRM2.
